Mergem of draft translated to metanetx (mergem v1.1.0) (natJimenez/eukaryo_methods): drosopterin and aurodrosopterin biosynthesis
Organism: an organism or community that the file does not name
4 reactions and 7 genes.
The model file names no subsystems; reactions are grouped by the subsystem or pathway that their identifiers have in BiGG, VMH, KEGG or MetaCyc, so a group may be only a fragment of its pathway.

1. GTP cyclohydrolase I (MNXR145138)
   GTP + H2O → H+ + formate + 7,8-dihydroneopterin 3'-triphosphate  (cytosol)
   Genes: gp_EGW__ZERO____NINE____FOUR____THREE____SIX______FOUR____SIX______ONE__

2. 6-pyruvoyltetrahydropterin synthase (MNXR141260)
   7,8-dihydroneopterin 3'-triphosphate → (6R)-6-pyruvoyl-5,6,7,8-tetrahydropterin + triphosphate + H+  (cytosol)
   Genes: gp_EGW__ZERO____THREE____EIGHT____TWO____FOUR______FOUR____SIX______ONE__

3. 2-amino-4-oxo-6-acetyl-7,8-dihydro-3H,9H-pyrimido[4,5-b]-[1,4]diazepine synthase (MNXR152019)
   (6R)-6-pyruvoyl-5,6,7,8-tetrahydropterin + 2 glutathione → 2-amino-6-acetyl-3,7,8,9-tetrahydro-3H-pyrimido[4,5-b][1,4]diazepin-4-one + glutathione disulfide + H2O  (cytosol)
   Genes: gp_EGV__NINE____SIX____NINE____ZERO____FOUR______FOUR____SIX______ONE__ or gp_EGW__ONE____THREE____SEVEN____FOUR____NINE______FOUR____SIX______ONE__ or gp_EGW__ONE____THREE____SEVEN____FIVE____ONE______FOUR____SIX______ONE__

4. dihydropterin deaminase (MNXR119248)
   7,8-dihydropterin + H2O + H+ → 7,8-dihydrolumazine + ammonium  (cytosol)
   Genes: gp_EGW__ONE____TWO____SIX____THREE____EIGHT______FOUR____SIX______ONE__ or gp_EGW__ONE____ZERO____ONE____EIGHT____ZERO______FOUR____SIX______ONE__

Genes: gp_EGV__NINE____SIX____NINE____ZERO____FOUR______FOUR____SIX______ONE__, gp_EGW__ONE____THREE____SEVEN____FOUR____NINE______FOUR____SIX______ONE__, gp_EGW__ONE____THREE____SEVEN____FIVE____ONE______FOUR____SIX______ONE__, gp_EGW__ZERO____THREE____EIGHT____TWO____FOUR______FOUR____SIX______ONE__, gp_EGW__ZERO____NINE____FOUR____THREE____SIX______FOUR____SIX______ONE__, gp_EGW__ONE____TWO____SIX____THREE____EIGHT______FOUR____SIX______ONE__, gp_EGW__ONE____ZERO____ONE____EIGHT____ZERO______FOUR____SIX______ONE__